One subsystem of AGORA2 Salmonella enterica subsp enterica serovar Typhi str CR0044, a genome-scale metabolic model of Salmonella enterica subsp enterica serovar Typhi str CR0044, version 2.01: 20 reactions and 37 genes.

- L-aspartate + ATP => 4-Phospho-L-aspartate + ADP in the cytosol. aspartate kinase, irreversible, encoded by 1176488.3.1109.peg or 1176488.3.2040.peg or 1176488.3.4621.peg.
- L-Aspartate 4-semialdehyde + Nicotinamide adenine dinucleotide phosphate + hydrogenphosphate <=> 4-Phospho-L-aspartate + proton + Nicotinamide adenine dinucleotide phosphate - reduced in the cytosol. aspartate-semialdehyde dehydrogenase (EC 1.2.1.11), encoded by 1176488.3.3714_2.peg. MetaNetX MNXR832.
- Choline sulfate + Water => Choline + proton + sulfate in the cytosol. Choline sulfate sulfohydrolase (EC 3.1.6.6), encoded by Y3Y_RS25140. MetaNetX MNXR1156.
- Choline + Nicotinamide adenine dinucleotide => betaine aldehyde + proton + Nicotinamide adenine dinucleotide - reduced in the cytosol. choline dehydrogenase (EC 1.1.1.-, 1.1.1.1), encoded by WP_000787713.1 or Y3Y_RS0106270 or Y3Y_RS0114175 or WP_000864933.1. Rhea 33054; KEGG R08557; MetaNetX MNXR96697.
- L-homoserine + Nicotinamide adenine dinucleotide <=> L-Aspartate 4-semialdehyde + proton + Nicotinamide adenine dinucleotide - reduced in the cytosol. homoserine dehydrogenase (NADH) (EC 1.1.1.3), encoded by 1176488.3.1109_1.peg or 1176488.3.4621_1.peg. MetaNetX MNXR3044.
- L-homoserine + Nicotinamide adenine dinucleotide phosphate <=> L-Aspartate 4-semialdehyde + proton + Nicotinamide adenine dinucleotide phosphate - reduced in the cytosol. homoserine dehydrogenase (NADPH) (EC 1.1.1.3), encoded by 1176488.3.1109.peg or 1176488.3.4621.peg. MetaNetX MNXR3045.
- ATP + L-homoserine => ADP + proton + O-phosphonato-L-homoserine(2-) in the cytosol. homoserine kinase (EC 2.7.1.39), encoded by 1176488.3.4620_6.peg. Rhea 13988; KEGG R01771; MetaNetX MNXR100737.
- Water + O-phosphonato-L-homoserine(2-) => hydrogenphosphate + L-threonine in the cytosol. Threonine Synthase (EC 4.2.3.1), encoded by 1176488.3.4619.peg. KEGG R01466; MetaNetX MNXR104846.
- L-threonine => Acetaldehyde + Glycine in the cytosol. Threonine aldolase, encoded by 1176488.3.631.peg.
- Glycine + proton + Lipoylprotein => S-Aminomethyldihydrolipoylprotein + Carbon dioxide in the cytosol. glycine-cleavage complex (EC 1.4.4.2), encoded by Y3Y_RS0117520. MetaNetX MNXR55549.
- S-Aminomethyldihydrolipoylprotein + 5,6,7,8-Tetrahydrofolate => Dihydrolipolprotein + 5,10-Methylenetetrahydrofolate + Ammonium in the cytosol. glycine cleavage complex (EC 2.1.2.10), encoded by (Y3Y_RS0117525 and Y3Y_RS0117530) or (WP_001028592.1 or Y3Y_RS0116070). MetaNetX MNXR82977.
- Dihydrolipolprotein + Nicotinamide adenine dinucleotide => proton + Lipoylprotein + Nicotinamide adenine dinucleotide - reduced in the cytosol. glycine-cleavage complex (EC 1.8.1.4), encoded by (Y3Y_RS0117525 and Y3Y_RS0117520) or (unknown gene and Y3Y_RS0117525 and unknown gene) or WP_000972981.1. MetaNetX MNXR2572.
- L-serine + 5,6,7,8-Tetrahydrofolate <=> Glycine + Water + 5,10-Methylenetetrahydrofolate in the cytosol. Glycine Hydroxymethyltransferase, Reversible (EC 2.1.2.1), encoded by 1176488.3.1104.peg or 1176488.3.1864.peg. Rhea 15484; KEGG R00945; MetaNetX MNXR100142.
- Acetyl-CoA + Glycine => L-2-amino-3-oxobutanoic acid + Coenzyme A in the cytosol. glycine C-acetyltransferase irreversible, encoded by 1176488.3.111_4.peg.
- Nicotinamide adenine dinucleotide + L-threonine => L-2-amino-3-oxobutanoic acid + proton + Nicotinamide adenine dinucleotide - reduced in the cytosol. L-threonine dehydrogenase (EC 1.1.1.103), encoded by 1176488.3.112.peg. MetaNetX MNXR69968.
- L-threonine => 2-Oxobutanoate + Ammonium in the cytosol. L-Threonine Deaminase (EC 4.3.1.19), encoded by 1176488.3.4231_2.peg or 1176488.3.4368_3.peg or 1176488.3.804_1.peg or 1176488.3.805_1.peg. KEGG R00996; MetaNetX MNXR104714.
- Water + proton + O-Carbamoyl-L-serine <=> Carbon dioxide + 2 Ammonium + Pyruvate in the cytosol. O-carbamoyl-L-serine ammonia-lyase (decarboxylating; pyruvate-forming), encoded by WP_000626388.1 or WP_000624274.1 or WP_000443204.1.
- 3-phosphonatooxypyruvate(3-) + L-glutamate => 2-Oxoglutarate + O-Phospho-L-serine in the cytosol. Phosphoserine Transaminase (EC 2.6.1.52), encoded by 1176488.3.3236_2.peg. Rhea 14332; KEGG R04173; MetaNetX MNXR103225.
- Water + O-Phospho-L-serine => hydrogenphosphate + L-serine in the cytosol. Phosphoserine Phosphatase (L-Serine) (EC 3.1.3.3), encoded by 1176488.3.4098_4.peg or 1176488.3.4644_4.peg or 1176488.3.4645_4.peg. Rhea 21211; KEGG R00582; MetaNetX MNXR103260.
- D-serine => Ammonium + Pyruvate in the cytosol. d_Serine deaminase (EC 4.3.1.18), encoded by WP_000427787.1 or Y3Y_RS0102945. MetaNetX MNXR84189.

Subsystem: Glycine, serine, alanine, and threonine metabolism